Gut microbiome atlas model msp_0021: Thiamine metabolism
Organism: Bacteroides xylanisolvens (metagenomic species pangenome msp_0021)
12 reactions.
The model file names no subsystems; reactions are grouped by the subsystem or pathway that their identifiers have in BiGG, VMH, KEGG or MetaCyc, so a group may be only a fragment of its pathway.

reaction | equation | compartment | EC | gene rule | PMID
rxn03909: 1-Deoxy-D-xylulose-5-phosphate pyruvate-lyase (carboxylating) | Pyruvate + H+ + Glyceraldehyde3-phosphate -> CO2 + 1-deoxy-D-xylulose5-phosphate | cytosol | 2.2.1.7 | - | -
rxn07292: L-cysteine:[ThiI] sulfurtransferase | L-Cysteine + C15811 <-> L-Alanine + C15812 | cytosol | 2.8.1.7 | - | -
rxn00436: Thiamin diphosphate phosphohydrolase | H2O + TPP -> Phosphate + H+ + Thiamine phosphate | cytosol | 3.6.1.15 | - | -
rxn00438: ATP:thiamin-phosphate phosphotransferase | ATP + Thiamine phosphate <-> ADP + TPP | cytosol | 2.7.4.16 | - | -
rxn00437: ATP:thiamin pyrophosphotransferase | ATP + TPP <-> ADP + Thiamin triphosphate | cytosol | 2.7.4.15, 2.7.6.2 | - | -
rxn01539: thiamin phosphatase, extracellular | H2O + Thiamine phosphate -> Phosphate + H+ + Thiamin | cytosol | 3.1.3.-, 3.1.3.2 | - | -
rxn00440: ATP:thiamin pyrophosphotransferase | ATP + Thiamin -> AMP + TPP | cytosol | 2.7.6.2 | - | -
rxn01537: Thiamin hydrolase | H2O + Thiamin -> H+ + Toxopyrimidine + 4-Methyl-5--2-hydroxyethyl-thiazole | cytosol | 3.5.99.2 | - | -
rxn02484: ATP:4-amino-5-hydroxymethyl-2-methylpyrimidine 5-phosphotransferase | ATP + Toxopyrimidine -> ADP + 4-Amino-5-phosphomethyl-2-methylpyrimidine | cytosol | 2.7.1.49 | - | -
rxn03108: ATP:4-amino-2-methyl-5-phosphomethylpyrimidine phosphotransferase | ATP + 4-Amino-5-phosphomethyl-2-methylpyrimidine <-> ADP + 4-Amino-2-methyl-5-diphosphomethylpyrimidine | cytosol | 2.7.4.7 | - | -
rxn02305: 2-Methyl-4-amino-5-hydroxymethylpyrimidine-diphosphate:4-methyl-5- | H+ + 4-Methyl-5--2-phosphoethyl-thiazole + 4-Amino-2-methyl-5-diphosphomethylpyrimidine <-> PPi + Thiamine phosphate | cytosol | 2.5.1.3 | - | -
rxn03075: ATP:4-methyl-5-(2-hydroxyethyl)-thiazole 2-phosphotransferase | ATP + 4-Methyl-5--2-hydroxyethyl-thiazole -> ADP + 4-Methyl-5--2-phosphoethyl-thiazole | cytosol | 2.7.1.50 | - | -